AGORA2 Escherichia coli EC1847, a genome-scale metabolic model of Escherichia coli EC1847: subsystems with one or two reactions

Polycyclic aromatic hydrocarbon degradation
1. Salicylate hydroxylase (EC 1.14.13.1)
   1-Hydroxy-2-naphthoate + 2 H+ + NADH + O2 => 1,2-Naphthalenediol + CO2 + H2O + NAD+  (cytosol)
   Genes: WP_000170147.1
2. salicylate,NADH:oxygen oxidoreductase (1-hydroxylating, decarboxylating), EC 1.14.13.1
   H+ + NADH + O2 + Salicylic acid, o-Hydroxybenzoic acid => Catechol + CO2 + H2O + NAD+  (cytosol)
   Genes: WP_000170147.1

Zeatin biosynthesis
1. 2-Isopentenyl-diphosphate:ATP delta2-isopentenyltransferase
   ATP + Dimethylallyl diphosphate + H+ <=> Isopentenyladenosine-5-triphosphate + Diphosphate  (cytosol)
   Genes: BE12_RS06415 or WP_000764731.1
2. 2-Isopentenyl-diphosphate:ADP delta2-isopentenyltransferase
   ADP + Dimethylallyl diphosphate + H+ <=> Isopnetenyladenosine-5-diphosphate + Diphosphate  (cytosol)
   Genes: BE12_RS06415 or WP_000764731.1

Toluene degradation
1. (3S)-3-Hydroxyacyl-CoA:NAD+ oxidoreductase
   (Hydroxymethylphenyl)succinyl-CoA + NAD+ <=> Benzoylsuccinyl-CoA + H+ + NADH  (cytosol)
   Genes: BE12_RS02955 or BE12_RS10920
2. 4-Carboxymethyl-4-methylbut-2-en-1,4-olide methylmutase
   4-Methylmuconolactone <=> 3-Methylmuconolactone  (cytosol)
   Genes: WP_001295318.1

Carbon fixation pathways in prokaryotes
1. 3-Hydroxypropionyl-CoA hydro-lyase
   3-hydroxypropanoyl-CoA(4-) <=> H2O + acryloyl-CoA(4-)  (cytosol)
   Genes: (BE12_RS02955 or BE12_RS10920) or (WP_001069467.1 or BE12_RS14190)

Glycine, serine and threonine metabolism
1. 2-Aminobut-2-enoate aminohydrolase (spontaneous)
   2-Aminobut-2-enoate + H2O <=> 2-Oxobutanoate + Ammonium  (cytosol)
   Genes: BE12_RS13750

Atrazine degradation
1. biuret amidohydrolase
   Biuret + H2O <=> Allophanate + Ammonium  (cytosol)
   Genes: WP_000114984.1 or BE12_RS05950
2. Biuret amidohydrolase
   Biuret + H2O + H+ <=> CO2 + Ammonium + Urea  (cytosol)
   Genes: BE12_RS05950 or WP_000114984.1

Transport, extracellular
1. Benzamide diffusion extracellular to periplasm
   Benzamide [extracellular space] <=> Benzamide [periplasm]

C5-branched dibasic acid metabolism
1. (3S)-citryl-CoA oxaloacetate-lyase (acetyl-CoA-forming)
   (3S)-Citryl-CoA <=> Acetyl-CoA + H+ + Oxaloacetate  (cytosol)
   Genes: BE12_RS18525 or WP_000478717.1

Oxidative phosphorylation
1. Cytochrome c peroxidase, EC 1.11.1.5
   2 Ferrocytochrome C + Hydrogen peroxide + 2 H+ => 2 Ferricytochrome c + 2 H2O  (cytosol)
   Genes: WP_000784815.1
2. Inorganic Diphosphatase, EC 3.6.1.1
   H2O + Diphosphate => H+ + 2 phosphate  (cytosol)
   Genes: BE12_RS10215 or WP_000055075.1

Steroid metabolism
1. 3alpha,7alpha,24-trihydroxy-5beta-cholestanoyl-CoA oxidoreductase (NAD)
   25(S)-trihydroxycoprostanoyl-CoA + NAD+ <=> 3a,7a-Dihydroxy-5b-24-oxocholestanoyl-CoA + H+ + NADH  (cytosol)
   Genes: BE12_RS10920 or BE12_RS02955
2. 11-Deoxycorticosterone ketol-isomerase
   11-deoxycorticosterone <=> 20-Hydroxy-3-oxopregn-4-en-21-al  (cytosol)
   Genes: WP_001033899.1 or BE12_RS08305

Biosynthesis of siderophore group nonribosomal peptides
1. isochorismatase, EC 3.3.2.1
   H2O + Isochorismate => 2,3-Dihydro-2,3-dihydroxybenzoate + Pyruvate  (cytosol)
   Genes: BE12_RS22145 or WP_000891621.1
2. 2,3-dihydro-2,3-dihydroxybenzoate dehydrogenase, EC 1.3.1.28
   2,3-Dihydro-2,3-dihydroxybenzoate + NAD+ <=> 2,3-Dihydroxybenzoate + H+ + NADH  (cytosol)
   Genes: BE12_RS22140

Polyketide sugar unit biosynthesis
1. CDP-4-dehydro-3,6-dideoxy-D-glucose:NAD+ 3-oxydoreductase
   CDP-4-dehydro-3-6-dideoxy-D-glucose + H2O + NAD+ <=> CDP-4-dehydro-6-deoxy-D-glucose + H+ + NADH  (cytosol)
   Genes: WP_000667043.1 or WP_000643340.1
2. CDP-4-dehydro-3,6-dideoxy-D-glucose:NADP+ 3-oxydoreductase
   CDP-4-dehydro-3-6-dideoxy-D-glucose + H2O + NADP+ <=> CDP-4-dehydro-6-deoxy-D-glucose + H+ + NADPH  (cytosol)
   Genes: WP_000667043.1 or WP_000643340.1

Nicotine degradation
1. 2,3-Dimethylmalate pyruvate-lyase
   2,3-Dimethylmalate <=> Propionate + Pyruvate  (cytosol)
   Genes: WP_000640002.1

Diterpenoid biosynthesis
1. (Gibberellin-9),2-oxoglutarate:oxygen oxidoreductase (3beta-hydroxylating)
   2-Oxoglutarate + Gibberellin A9 + O2 <=> CO2 + Gibberellin A4 + Succinate  (cytosol)
   Genes: WP_000004024.1
2. (Gibberellin-20),2-oxoglutarate:oxygen oxidoreductase (3beta-hydroxylating)
   2-Oxoglutarate + Gibberellin 20 + O2 => CO2 + Gibberellin 1 + Succinate  (cytosol)
   Genes: WP_000004024.1

Heparan sulfate degradation
1. B-galactosidase (Lactulose)
   H2O + Lactulose => D-Fructose + D-Galactose  (cytosol)
   Genes: 1005542.3.363_12.peg or 1005542.3.3862_12.peg

tRNA Charging
1. glutamyl-tRNA reductase, EC 1.2.1.70
   L-Glutamyl-tRNA(Glu) + H+ + NADPH => L-Glutamate 1-semialdehyde + NADP+ + tRNA (Glu)  (cytosol)
   Genes: BE12_RS17570 or WP_001299679.1
2. Glutamyl-tRNA synthetase, EC 6.1.1.17
   ATP + L-glutamate + tRNA (Glu) => AMP + L-Glutamyl-tRNA(Glu) + Diphosphate  (cytosol)
   Genes: BE12_RS10100

Glycosphingolipid metabolism
1. Beta-Galactosidase, EC 3.2.1.23
   gibberellin A1(1-) + H2O => GA2 + D-Galactose  (cytosol)
   Genes: WP_000177947.1 or BE12_RS23310

Arachidonic acid metabolism
1. Glutathione Peroxidase, EC 1.11.1.9
   5(S)-HPETE(1-) + 2 Reduced glutathione => 5(S)-HETE + Oxidized glutathione + H2O  (cytosol)
   Genes: BE12_RS14890 or WP_001154193.1

Bile acid synthesis
1. Propanoyl Coenzyme A C-Acyltransferase cytosolic
   3a,7a-Dihydroxy-5b-24-oxocholestanoyl-CoA + CoA => chenodeoxycholoyl coenzyme a + Propanoyl-CoA  (cytosol)
   Genes: BE12_RS23320 or WP_001301800.1
2. Alcohol Dehydrogenase Bile Acid Biosynthesis
   NAD+ + 5beta-cholestane-3alpha,7alpha,26-triol <=> H+ + NADH + 3alpha,7alpha-dihydroxy-5beta-cholestan-26-al  (cytosol)
   Genes: BE12_RS16160 or BE12_RS04380 or BE12_RS23395 or BE12_RS01025 or BE12_RS17430

Histone phosphorylation
1. [Protein]-L-serine epimerase
   Protein serine <=> [Protein]-D-serine  (cytosol)
   Genes: WP_000201819.1 or BE12_RS02325
2. ATP:protein-L-histidine N(pi)-phosphotransferase
   ATP + Protein histidine => ADP + H+ + Protein N-pros-phosphohistidine  (cytosol)
   Genes: WP_000095707.1 or BE12_RS11140 or BE12_RS06725

Limonene and pinene degradation
1. cis-2-Methyl-5-isopropylhexa-2,5-dienal dehydrogenase
   cis-2-Methyl-5-isopropylhexa-2,5-dienal + H2O + NAD+ <=> cis-2-Methyl-5-isopropylhexa-2,5-dienoic acid + 2 H+ + NADH  (cytosol)
   Genes: BE12_RS05325 or WP_000799956.1
2. trans-2-Methyl-5-isopropylhexa-2,5-dienal dehydrogenase
   H2O + NAD+ + trans-2-Methyl-5-isopropylhexa-2,5-dienal <=> 2 H+ + NADH + trans-2-Methyl-5-isopropylhexa-2,5-dienoic acid  (cytosol)
   Genes: BE12_RS05325 or WP_000799956.1

D-Arginine and D-ornithine metabolism
1. Ornithine racemase
   Ornithine <=> D-ornithinium(1+)  (cytosol)
   Genes: BE12_RS02955 or BE12_RS10920

Cyanoamino acid metabolism
1. (Z)-phenylacetaldehyde-oxime hydro-lyase
   (Z)-Phenylacetaldehyde oxime <=> Benzyl cyanide + H2O  (cytosol)
   Genes: BE12_RS01830 or BE12_RS17630

CoA catabolism
1. (R)-Pantetheine Amidohydrolase, EC 3.5.1.92
   H2O + pantetheine => cysteaminium + (R)-Pantothenate  (cytosol)
   Genes: BE12_RS14730 or WP_000368529.1
2. ATP:Pantothenate 4-Phosphotransferase, EC 2.7.1.33
   N-[(R)-pantothenoyl]-L-cysteinate + ATP <=> N-((R)-4-Phosphopantothenoyl)-L-cysteine + ADP + H+  (cytosol)
   Genes: BE12_RS02310

Lipoate metabolism
1. RE1944, EC 2.3.1.65
   ATP + Lipoate <=> lipoyl-AMP(1-) + Diphosphate  (cytosol)
   Genes: BE12_RS32750

Isoquinoline alkaloid biosynthesis
1. (R)-reticuline:NADP+ oxidoreductase
   1,2-Dehydroreticulinium + NADPH <=> NADP+ + (R)-Reticuline  (cytosol)
   Genes: BE12_RS04805 or WP_001143832.1
2. S-Adenosyl-L-methionine:unsaturated-phospholipid methyltransferase
   S-Adenosyl-L-methionine + Phospholipid olefinic fatty acid <=> S-Adenosyl-L-homocysteine + H+ + Phospholipid methylene fatty acid  (cytosol)
   Genes: BE12_RS03010

Carbon fixation in photosynthetic organisms
1. Sedoheptulose 1,7-bisphosphate 1-phosphohydrolase
   H2O + Sedoheptulose 1,7-bisphosphate => phosphate + Sedoheptulose 7-phosphate  (cytosol)
   Genes: BE12_RS12870

Selenoamino acid metabolism
1. Se-Adenosylselenohomocysteine Hydrolase, EC 3.3.1.1
   H2O + Se-Adenosylselenohomocysteine => Adenosine + Selenohomocysteine  (cytosol)
   Genes: WP_000891621.1
2. Selenophosphate Synthase, EC 2.7.9.3
   ATP + H2O + Selenide => AMP + phosphate + Selenophosphate  (cytosol)
   Genes: BE12_RS14630 or (WP_000371930.1 or WP_001302096.1)